AGORA2 Enterococcus faecium UAA944: Cell wall biosynthesis
Organism: Enterococcus faecium UAA944
57 reactions and 26 genes.

1. CDP-glycerol polyglycerophosphate glycerophosphotransferase (CDPGLYCGPT)
   N-Acetyl-beta-D-mannosaminyl-1,4-N-acetyl-D- glucosaminyldiphosphoundecaprenol + 45 CDPglycerol ⇌ 45 CMP + 45 proton + Prenol-45n teichoic acid  (cytosol)

2. D-alanine-polyphosphoribitol ligase (ALAPGPL)
   45 D-alanine + 45 ATP + Prenol-45n teichoic acid → 45 AMP + 45 Water + 45 Diphosphate + Prenol-45n teichoic acid-alanine substituted  (cytosol)
   Genes: SKO_RS13725 and (SKO_RS13705 or SKO_RS13710) and SKO_RS13720 and SKO_RS13715

3. Teichoic acid D-alanine substituted export (TECAAE)
   Peptidoglycan polymer (n-1 subunits) + Prenol-45n teichoic acid-alanine substituted ⇌ glycerol teichoic acid (n=45), linked, D-ala substituted + Undecaprenyl phosphate  (cytosol)
   Genes: (SKO_RS14430 or SKO_RS15275) and SKO_RS14425

4. UDP-N-acetylglucosamine:undecaprenylphosphate N-acetylglucosamine -1-phosphate transferase (ACGAMT), EC 2.7.8.33
   UDP-N-acetyl-alpha-D-glucosamine(2-) + Undecaprenyl phosphate → UMP + Undecaprenyl diphospho N-acetyl-glucosamine  (cytosol)
   Genes: SKO_RS14375

5. Minor teichoic acid synthesis (n=30) (TECA4S)
   Water + 30 UDP-N-acetyl-D-galactosamine(2-) + 30 UDPglucose ⇌ minor teichoic acid (acetylgalactosamine glucose phosphate, n=30) + 30 UDP + 30 UMP  (cytosol)

6. phospho-N-acetylmuramoyl-pentapeptide-transferase (gamma-glutamate) (PAPPT2), EC 2.7.8.13
   UDP-N-acetylmuramoyl-L-alanyl-gamma-D-glutamyl-L-lysyl-D-alanyl-D-alanine + Undecaprenyl phosphate → Undecaprenyl-diphospho-N-acetylmuramoyl-L-alanyl-gamma-D-glutamyl-L-lysyl-D-alanyl-D-alanine + UMP  (cytosol)
   Genes: SKO_RS13925

7. UDP-N-acetylglucosamine-N-acetylmuramyl-(pentapeptide)pyrophosphoryl-undecaprenol N-acetylglucosamine transferase (UAGPT2), EC 2.4.1.227
   Undecaprenyl-diphospho-N-acetylmuramoyl-L-alanyl-gamma-D-glutamyl-L-lysyl-D-alanyl-D-alanine + UDP-N-acetyl-alpha-D-glucosamine(2-) → proton + Undecaprenyl-diphospho-N-acetylmuramoyl-(N-acetylglucosamine)-L-alanyl-gamma-D-glutamyl-L-lysyl-D-alanyl-D-alanine + UDP  (cytosol)
   Genes: SKO_RS13935

8. glutamine synthetase (uaaGgla) (GLNSP2), EC 6.3.1.2
   ATP + Ammonium + Undecaprenyl-diphospho-N-acetylmuramoyl-(N-acetylglucosamine)-L-alanyl-gamma-D-glutamyl-L-lysyl-D-alanyl-D-alanine → ADP + proton + hydrogenphosphate + Undecaprenyl-diphospho-N-acetylmuramoyl-(N-acetylglucosamine)-L-alanyl-D-isoglutaminyl-L-lysyl-D-alanyl-D-alanine  (cytosol)
   Genes: SKO_RS13545

9. phospho-N-acetylmuramoyl-pentapeptide-transferase (meso-2,6-diaminopimelate) (PAPPT3), EC 2.7.8.13
   Undecaprenyl phosphate + UDP-N-acetylmuramoyl-L-alanyl-D-glutamyl-meso-2,6-diaminopimeloyl-D-alanyl-D-alanine → Undecaprenyl-diphospho-N-acetylmuramoyl-L-alanyl-D-glutamyl-meso-2,6-diaminopimeloyl-D-alanyl-D-alanine + UMP  (cytosol)
   Genes: SKO_RS13925

10. UDP-N-acetylglucosamine-N-acetylmuramyl-(pentapeptide)pyrophosphoryl-undecaprenol N-acetylglucosamine transferase (UAGPT3), EC 2.4.1.227
   UDP-N-acetyl-alpha-D-glucosamine(2-) + Undecaprenyl-diphospho-N-acetylmuramoyl-L-alanyl-D-glutamyl-meso-2,6-diaminopimeloyl-D-alanyl-D-alanine → proton + Undecaprenyl-diphospho-N-acetylmuramoyl-(N-acetylglucosamine)-L-ala-D-glu-meso-2,6-diaminopimeloyl-D-ala-D-ala + UDP  (cytosol)
   Genes: SKO_RS13935

11. glutamine synthetase (uaagmda) (GLNSP3), EC 6.3.1.2
   ATP + Ammonium + Undecaprenyl-diphospho-N-acetylmuramoyl-(N-acetylglucosamine)-L-ala-D-glu-meso-2,6-diaminopimeloyl-D-ala-D-ala → ADP + proton + hydrogenphosphate + Undecaprenyl-diphospho-N-acetylmuramoyl-(N-acetylglucosamine)-L-alanyl-D-glutaminyl-meso-2,6-diaminopimeloyl-D-alanyl-D-alanine  (cytosol)
   Genes: SKO_RS13545

12. Peptidoglycan subunit synthesis (PEPGLY)
   Peptidoglycan polymer (n-1 subunits) + proton + Undecaprenyl-diphospho-N-acetylmuramoyl-(N-acetylglucosamine)-L-ala-D-glu-meso-2,6-diaminopimeloyl-D-ala-D-ala → Peptidoglycan polymer (n subunits) + Carbon dioxide + Undecaprenyl diphosphate  (cytosol)
   Genes: SKO_RS16670 or SKO_RS08000 or SKO_RS10770

13. undecaprenyl-diphosphatase (UDCPDP), EC 3.6.1.27
   Water + Undecaprenyl diphosphate → proton + hydrogenphosphate + Undecaprenyl phosphate  (cytosol)
   Genes: SKO_RS11125

14. Teichoic acid glucose substituted export (TECAGE)
   Peptidoglycan polymer (n-1 subunits) + Prenol-45n teichoic acid-glucose substituted ⇌ glycerol teichoic acid (n=45), linked, glucose substituted + Undecaprenyl phosphate  (cytosol)
   Genes: (SKO_RS14430 or SKO_RS15275) and SKO_RS14425

15. Teichoic acid unsubstituted export (TECAUE)
   Peptidoglycan polymer (n-1 subunits) + Prenol-45n teichoic acid ⇌ glycerol teichoic acid (n=45), linked, unsubstituted + Undecaprenyl phosphate  (cytosol)
   Genes: SKO_RS14425 and (SKO_RS14430 or SKO_RS15275)

16. Polyglycerol-phosphate alpha-glucosyltransferase (PGPGT)
   Prenol-45n teichoic acid + 45 UDPglucose ⇌ 45 proton + Prenol-45n teichoic acid-glucose substituted + 45 UDP  (cytosol)

17. glucosamine-1-phosphate N-acetyltransferase (G1PACT), EC 2.3.1.157
   Acetyl-CoA + D-Glucosamine 1-phosphate → N-Acetyl-D-glucosamine 1-phosphate + Coenzyme A + proton  (cytosol)
   Genes: 1157465.3.1383_5_4.peg

18. glutamine synthetase (uaaAgld) (GLNSP1), EC 6.3.1.2
   ATP + Ammonium + Undecaprenyl-diphospho-N-acetylmuramoyl-(N-acetylglucosamine)-L-alanyl-D-glutamyl-L-lysyl-D-alanyl-D-alanine → ADP + proton + hydrogenphosphate + Undecaprenyl-diphospho-N-acetylmuramoyl-(N-acetylglucosamine)-L-alanyl-D-glutaminyl-L-lysyl-D-alanyl-D-alanine  (cytosol)
   Genes: SKO_RS13545

19. Hexadecanoyl(palmitoyl)-glycerol-3-phosphate O-acyltransferase (HDG3PACT)
   Glycerol 3-phosphate + fa6coa,Iso-C16:0 CoA Isohexadecanoyl-CoA ⇌ 1-hexadecanoyl-sn-glycerol 3-phosphate + Coenzyme A  (cytosol)
   Genes: SKO_RS11650 and SKO_RS04105

20. isoheptadecanoyl-UDP-glucosyltransferase (monoglucosyl) (IHDUDPMG)
   1,2-Diisoheptadecanoyl-sn-glycerol + UDPglucose ⇌ proton + Monoglucosyl-1,2 diisoheptadecanoylglycerol + UDP  (cytosol)

21. isoheptadecanoyl-UDP-glucosyltransferase (diglucosyl) (IHDUDPG)
   Monoglucosyl-1,2 diisoheptadecanoylglycerol + UDPglucose ⇌ Diglucosyl-1,2 diisoheptadecanoylglycerol + proton + UDP  (cytosol)

22. isoheptadecanoyl-lipoteichoic acid synthesis (n=24), linked, unsubstituted (TECA1SI17), EC 2.7.8.12
   24 CDPglycerol + Diglucosyl-1,2 diisoheptadecanoylglycerol ⇌ 24 CMP + 24 proton + Isoheptadecanoyllipoteichoic acid (n=24), linked, unsubstituted  (cytosol)

23. Isoheptadecanoyl-lipoteichoic acid synthesis n=24 linked glucose substituted (TECA2SI17)
   Isoheptadecanoyllipoteichoic acid (n=24), linked, unsubstituted + 24 UDPglucose ⇌ 24 proton + Isoheptadecanoyllipoteichoic acid (n=24), linked, glucose substituted + 24 UDP  (cytosol)

24. Isoheptadecanoyl-lipoteichoic acid synthesis n=24 unlinked D-alanine substituted (TECA3SI17)
   24 D-alanine + 24 ATP + Isoheptadecanoyllipoteichoic acid (n=24), linked, unsubstituted → 24 AMP + 24 Water + Isoheptadecanoyllipoteichoic acid (n=24), linked, D-alanine substituted + 24 Diphosphate  (cytosol)
   Genes: SKO_RS13725

25. isoheptadecanoyl-lipoteichoic acid synthesis (n=24), linked, N-acetylglucosamine substituted (TECA5SI17), EC 2.7.8.-
   Isoheptadecanoyllipoteichoic acid (n=24), linked, unsubstituted + 24 UDP-N-acetyl-alpha-D-glucosamine(2-) ⇌ 24 proton + Isoheptadecanoyllipoteichoic acid (n=24), linked, N-acetyl-D-glucosamine + 24 UDP  (cytosol)
   Genes: SKO_RS14375

26. phosphoglucosamine mutase (PGAMT), EC 5.4.2.10
   D-Glucosamine 1-phosphate ⇌ D-Glucosamine 6-phosphate  (cytosol)
   Genes: 1157465.3.2015_3.peg or 1157465.3.420_3.peg

27. Stearoyl-glycerol-3-phosphate O-acyltransferase (SGAT)
   Glycerol 3-phosphate + Stearoyl-CoA (n-C18:0CoA) → 1-octadecanoyl-sn-glycerol 3-phosphate + Coenzyme A  (cytosol)
   Genes: SKO_RS11650 and SKO_RS04105

28. Stearoyl-UDP-glucosyltransferase monoglucosyl (SUDPMGT)
   1,2-Diacyl-sn-glycerol (dioctadecanoyl, n-C18:0) + UDPglucose → proton + Monoglucosyl-1,2 distearoylglycerol + UDP  (cytosol)

29. Stearoyl-UDP-glucosyltransferase diglucosyl (SUDPDGT)
   Monoglucosyl-1,2 distearoylglycerol + UDPglucose → Diglucosyl-1,2 distearoylglycerol + proton + UDP  (cytosol)

30. stearoyl-lipoteichoic acid synthesis (n=24), linked, unsubstituted (TECA1S180), EC 2.7.8.12
   24 CDPglycerol + Diglucosyl-1,2 distearoylglycerol ⇌ 24 CMP + 24 proton + Stearoyllipoteichoic acid (n=24), linked, unsubstituted  (cytosol)

31. Stearoyl-lipoteichoic acsd synthesis n=24 linked glucose substituted (TECA2S180)
   Stearoyllipoteichoic acid (n=24), linked, unsubstituted + 24 UDPglucose ⇌ 24 proton + Stearoyllipoteichoic acid (n=24), linked, glucose substituted + 24 UDP  (cytosol)

32. Stearoyl-lipoteichoic acid synthesis n=24 unlinked D-alanine substituted (TECA3S180)
   24 D-alanine + 24 ATP + Stearoyllipoteichoic acid (n=24), linked, unsubstituted → 24 AMP + 24 Water + 24 Diphosphate + Stearoyllipoteichoic acid (n=24), linked, D-alanine substituted  (cytosol)
   Genes: SKO_RS13725

33. stearoyl-lipoteichoic acid synthesis (n=24), linked, N-acetylglucosamine substituted (TECA5S180), EC 2.7.8.-
   Stearoyllipoteichoic acid (n=24), linked, unsubstituted + 24 UDP-N-acetyl-alpha-D-glucosamine(2-) ⇌ 24 proton + Stearoyllipoteichoic acid (n=24), linked, N-acetyl-D-glucosamine + 24 UDP  (cytosol)
   Genes: SKO_RS14375

34. Tetradecanoyl-CoA(myristoyl)-glycerol-3-phosphate O-acyltransferase (TDG3PACT)
   Glycerol 3-phosphate + Tetradecanoyl-CoA (n-C14:0CoA) ⇌ 1-tetradecanoyl-sn-glycerol 3-phosphate + Coenzyme A  (cytosol)
   Genes: SKO_RS11650 and SKO_RS04105

35. DTDP-4-Dehydrorhamnose 3, 5-Epimerase (TDPDRE), EC 5.1.3.13
   dTDP-4-dehydro-6-deoxy-alpha-D-glucose(2-) → dTDP-4-dehydro-6-deoxy-L-mannose(2-)  (cytosol)
   Genes: SKO_RS14400

36. anteisoheptadecanoyl-lipoteichoic acid synthesis (n=24), linked, unsubstituted (TECA1SAI17), EC 2.7.8.12
   24 CDPglycerol + Diglucosyl-1,2 dianteisoheptadecanoylglycerol ⇌ Anteisoheptadecanoyllipoteichoic acid (n=24), linked, unsubstituted + 24 CMP + 24 proton  (cytosol)

37. Anteisoheptadecanoyl-lipoteichoic acid synthesis n=24 linked glucose substituted (TECA2SAI17)
   Anteisoheptadecanoyllipoteichoic acid (n=24), linked, unsubstituted + 24 UDPglucose ⇌ Anteisoheptadecanoyllipoteichoic acid (n=24), linked, glucose substituted + 24 proton + 24 UDP  (cytosol)

38. Anteisoheptadecanoyl-lipoteichoic acid synthesis n=24 unlinked D-alanine substituted (TECA3SAI17)
   Anteisoheptadecanoyllipoteichoic acid (n=24), linked, unsubstituted + 24 D-alanine + 24 ATP → Anteisoheptadecanoyllipoteichoic acid (n=24), linked, D-alanine substituted + 24 AMP + 24 Water + 24 Diphosphate  (cytosol)
   Genes: SKO_RS13725

39. anteisoheptadecanoyl-lipoteichoic acid synthesis (n=24), linked, N-acetylglucosamine substituted (TECA5SAI17), EC 2.7.8.-
   Anteisoheptadecanoyllipoteichoic acid (n=24), linked, unsubstituted + 24 UDP-N-acetyl-alpha-D-glucosamine(2-) ⇌ Anteisoheptadecanoyllipoteichoic acid (n=24), linked, N-acetyl-D-glucosamine + 24 proton + 24 UDP  (cytosol)
   Genes: SKO_RS14375

40. Myristoyl-lipoteichoic acid synthesis n=24 unlinked D-alanine substituted (TECA3S140)
   24 D-alanine + 24 ATP + Myristoyllipoteichoic acid (n=24), linked, unsubstituted → 24 AMP + 24 Water + Myristoyllipoteichoic acid (n=24), linked, D-alanine substituted + 24 Diphosphate  (cytosol)
   Genes: SKO_RS13725

41. Palmitoyl-lipoteichoic acid synthesis n=24 unlinked D-alanine substituted (TECA3S160)
   24 D-alanine + 24 ATP + Palmitoyllipoteichoic acid (n=24), linked, unsubstituted → 24 AMP + 24 Water + Palmitoyllipoteichoic acid (n=24), linked, D-alanine substituted + 24 Diphosphate  (cytosol)
   Genes: SKO_RS13725

42. Anteisopentadecanoyl-lipoteichoic acid synthesis n=24 unlinked D-alanine substituted (TECA3SAI15)
   Anteisopentadecanoyllipoteichoic acid (n=24), linked, unsubstituted + 24 D-alanine + 24 ATP → Anteisopentadecanoyllipoteichoic acid (n=24), linked, D-alanine substituted + 24 AMP + 24 Water + 24 Diphosphate  (cytosol)
   Genes: SKO_RS13725

43. Isotetradecanoyl-lipoteichoic acid synthesis n=24 unlinked D-alanine substituted (TECA3SI14)
   24 D-alanine + 24 ATP + Isotetradecanoyllipoteichoic acid (n=24), linked, unsubstituted → 24 AMP + 24 Water + Isotetradecanoyllipoteichoic acid (n=24), linked, D-alanine substituted + 24 Diphosphate  (cytosol)
   Genes: SKO_RS13725

44. Isopentadecanoyl-lipoteichoic acid synthesis n=24 unlinked D-alanine substituted (TECA3SI15)
   24 D-alanine + 24 ATP + Isopentadecanoyllipoteichoic acid (n=24), linked, unsubstituted → 24 AMP + 24 Water + Isopentadecanoyllipoteichoic acid (n=24), linked, D-alanine substituted + 24 Diphosphate  (cytosol)
   Genes: SKO_RS13725

45. Isohexadecanoyl-lipoteichoic acid synthesis n=24 unlinked D-alanine substituted (TECA3SI16)
   24 D-alanine + 24 ATP + Isohexadecanoyllipoteichoic acid (n=24), linked, unsubstituted → 24 AMP + 24 Water + Isohexadecanoyllipoteichoic acid (n=24), linked, D-alanine substituted + 24 Diphosphate  (cytosol)
   Genes: SKO_RS13725

46. myristoyl-lipoteichoic acid synthesis (n=24), linked, N-acetylglucosamine substituted (TECA5S140), EC 2.7.8.-
   Myristoyllipoteichoic acid (n=24), linked, unsubstituted + 24 UDP-N-acetyl-alpha-D-glucosamine(2-) ⇌ 24 proton + Myristoyllipoteichoic acid (n=24), linked, N-acetyl-D-glucosamine + 24 UDP  (cytosol)
   Genes: SKO_RS14375

47. palmitoyl-lipoteichoic acid synthesis (n=24), linked, N-acetylglucosamine substituted (TECA5S160), EC 2.7.8.-
   Palmitoyllipoteichoic acid (n=24), linked, unsubstituted + 24 UDP-N-acetyl-alpha-D-glucosamine(2-) ⇌ 24 proton + Palmitoyllipoteichoic acid (n=24), linked, N-acetyl-D-glucosamine + 24 UDP  (cytosol)
   Genes: SKO_RS14375

48. anteisopentadecanoyl-lipoteichoic acid synthesis (n=24), linked, N-acetylglucosamine substituted (TECA5SAI15), EC 2.7.8.-
   Anteisopentadecanoyllipoteichoic acid (n=24), linked, unsubstituted + 24 UDP-N-acetyl-alpha-D-glucosamine(2-) ⇌ Anteisopentadecanoyllipoteichoic acid (n=24), linked, N-acetyl-D-glucosamine + 24 proton + 24 UDP  (cytosol)
   Genes: SKO_RS14375

49. isotetradecanoyl-lipoteichoic acid synthesis (n=24), linked, N-acetylglucosamine substituted (TECA5SI14), EC 2.7.8.-
   Isotetradecanoyllipoteichoic acid (n=24), linked, unsubstituted + 24 UDP-N-acetyl-alpha-D-glucosamine(2-) ⇌ 24 proton + Isotetradecanoyllipoteichoic acid (n=24), linked, N-acetyl-D-glucosamine + 24 UDP  (cytosol)
   Genes: SKO_RS14375

50. isopentadecanoyl-lipoteichoic acid synthesis (n=24), linked, N-acetylglucosamine substituted (TECA5SI15), EC 2.7.8.-
   Isopentadecanoyllipoteichoic acid (n=24), linked, unsubstituted + 24 UDP-N-acetyl-alpha-D-glucosamine(2-) ⇌ 24 proton + Isopentadecanoyllipoteichoic acid (n=24), linked, N-acetyl-D-glucosamine + 24 UDP  (cytosol)
   Genes: SKO_RS14375

51. isohexadecanoyl-lipoteichoic acid synthesis (n=24), linked, N-acetylglucosamine substituted (TECA5SI16), EC 2.7.8.-
   Isohexadecanoyllipoteichoic acid (n=24), linked, unsubstituted + 24 UDP-N-acetyl-alpha-D-glucosamine(2-) ⇌ 24 proton + Isohexadecanoyllipoteichoic acid (n=24), linked, N-acetyl-D-glucosamine + 24 UDP  (cytosol)
   Genes: SKO_RS14375

52. UDP-N-acetylenolpyruvoylglucosamine reductase (UAPGR), EC 1.1.1.158
   proton + Nicotinamide adenine dinucleotide phosphate - reduced + UDP-N-acetyl-3-O-(1-carboxyvinyl)-D-glucosamine → Nicotinamide adenine dinucleotide phosphate + UDP-N-acetylmuramate  (cytosol)
   Genes: SKO_RS13380

53. UDP-N-acetylmuramoyl-L-alanine synthetase (UAMAS), EC 6.3.2.8
   L-alanine + ATP + UDP-N-acetylmuramate → ADP + proton + hydrogenphosphate + UDP-N-acetylmuramoyl-L-alanine  (cytosol)
   Genes: SKO_RS09655

54. UDP-N-acetylmuramoyl-L-alanyl-D-glutamate synthetase (UAMAGS), EC 6.3.2.9
   ATP + D-Glutamate + UDP-N-acetylmuramoyl-L-alanine → ADP + proton + hydrogenphosphate + UDP-N-acetylmuramoyl-L-alanyl-D-glutamate  (cytosol)
   Genes: SKO_RS13930

55. UDP-N-acetylmuramoyl-L-alanyl-D-glutamyl-meso-2,6-diaminopimelate synthetase (UAAGDS), EC 6.3.2.13
   meso-2,6-Diaminoheptanedioate + ATP + UDP-N-acetylmuramoyl-L-alanyl-D-glutamate → ADP + proton + hydrogenphosphate + UDP-N-acetylmuramoyl-L-alanyl-D-gamma-glutamyl-meso-2,6-diaminopimelate  (cytosol)

56. UDP-N-acetylmuramoyl-L-alanyl-D-glutamyl-meso-2,6-diaminopimeloyl-D-alanyl-D-alanine synthetase (UGMDDS), EC 6.3.2.15
   D-Alanyl-D-alanine + ATP + UDP-N-acetylmuramoyl-L-alanyl-D-gamma-glutamyl-meso-2,6-diaminopimelate → ADP + proton + hydrogenphosphate + UDP-N-acetylmuramoyl-L-alanyl-D-glutamyl-meso-2,6-diaminopimeloyl-D-alanyl-D-alanine  (cytosol)

57. Undecaprenyl diphosphate synthase (UDCPDPS), EC 2.5.1.31
   Farnesyl diphosphate + 8 Isopentenyl diphosphate → 8 Diphosphate + Undecaprenyl diphosphate  (cytosol)
   Genes: SKO_RS09110